Glycolysis / Gluconeogenesis in Ligilactobacillus murinus
Subsystem of Lactobacillus murinus strain EF-1 (Tjmoutinho/Lactobacillus), a genome-scale metabolic model of Ligilactobacillus murinus. It holds 22 reactions and 33 genes.
The model file names no subsystems; reactions are grouped by the subsystem or pathway that their identifiers have in BiGG, VMH, KEGG or MetaCyc, so a group may be only a fragment of its pathway.

1. ATP:oxaloacetate carboxy-lyase (transphosphorylating;phosphoenolpyruvate-forming) (rxn00247_c), EC 4.1.1.49
   ATP + Oxaloacetate -> ADP + CO2 + Phosphoenolpyruvate  (cytosol)
   Genes: 1622_._15_._peg_._69

2. ITP:oxaloacetate carboxy-lyase (adding ITP; phosphoenolpyruvate-forming) (rxn00519_c), EC 4.1.1.32
   Oxaloacetate + ITP <-> CO2 + Phosphoenolpyruvate + IDP  (cytosol)
   Genes: 1622_._15_._peg_._1355

3. ATP:pyruvate 2-O-phosphotransferase (rxn00148_c), EC 2.7.1.40
   ATP + Pyruvate <-> ADP + Phosphoenolpyruvate + H+  (cytosol)
   Genes: 1622_._15_._peg_._1924

4. 2-phospho-D-glycerate hydro-lyase (phosphoenolpyruvate-forming) (rxn00459_c), EC 4.2.1.11
   2-Phospho-D-glycerate <-> H2O + Phosphoenolpyruvate  (cytosol)
   Genes: 1622_._15_._peg_._2179

5. Salicin 6-phosphate glucohydrolase (rxn03482_c), EC 3.2.1.86
   H2O + Salicin-6P -> beta-D-Glucose 6-phosphate + Saligenin  (cytosol)
   Genes: (1622_._15_._peg_._2117 or 1622_._15_._peg_._218 or 1622_._15_._peg_._357 or 1622_._15_._peg_._369 or 1622_._15_._peg_._736 or 1622_._15_._peg_._901) or (1622_._15_._peg_._2117 or 1622_._15_._peg_._218 or 1622_._15_._peg_._357 or 1622_._15_._peg_._369 or 1622_._15_._peg_._736 or 1622_._15_._peg_._901)

6. beta-D-Glucose 6-phosphate ketol-isomerase (rxn02380_c), EC 5.3.1.9
   beta-D-Glucose 6-phosphate <-> D-fructose-6-phosphate  (cytosol)
   Genes: 1622_._15_._peg_._31

7. ATP:beta-D-glucose 6-phosphotransferase (rxn01169_c), EC 2.7.1.1, 2.7.1.2
   ATP + beta-D-Glucose <-> ADP + H+ + beta-D-Glucose 6-phosphate  (cytosol)
   Genes: 1622_._15_._peg_._1343

8. alpha-D-Glucose 6-phosphate ketol-isomerase (rxn01977_c), EC 5.1.3.15, 5.3.1.9
   D-glucose-6-phosphate <-> beta-D-Glucose 6-phosphate  (cytosol)
   Genes: 1622_._15_._peg_._31

9. D-Glyceraldehyde-3-phosphate:NAD+ oxidoreductase(phosphorylating) (rxn00781_c), EC 1.2.1.12, 1.2.1.59
   NAD + Phosphate + Glyceraldehyde3-phosphate <-> NADH + H+ + 1,3-Bisphospho-D-glycerate  (cytosol)
   Genes: 1622_._15_._peg_._2176

10. ATP:3-phospho-D-glycerate 1-phosphotransferase (rxn01100_c), EC 2.7.2.3
   ATP + 3-Phosphoglycerate <-> ADP + 1,3-Bisphospho-D-glycerate  (cytosol)
   Genes: 1622_._15_._peg_._2177

11. 3-phospho-D-glycerate 1,2-phosphomutase (rxn01216_c), EC 5.4.2.1, 5.4.2.4
   H+ + 1,3-Bisphospho-D-glycerate <-> DPG  (cytosol)
   Genes: 1622_._15_._peg_._2160

12. GTP:oxaloacetate carboxy-lyase (adding GTP;phosphoenolpyruvate-forming) (rxn00305_c), EC 4.1.1.32
   Oxaloacetate + GTP -> CO2 + GDP + Phosphoenolpyruvate  (cytosol)
   Genes: 1622_._15_._peg_._1355

13. (S)-Lactate:NAD+ oxidoreductase (rxn00499_c), EC 1.1.1.27
   NAD + L-Lactate <-> NADH + Pyruvate + H+  (cytosol)
   Genes: (1622_._15_._peg_._1021 or 1622_._15_._peg_._200) or (1622_._15_._peg_._1021 or 1622_._15_._peg_._200)

14. pyruvate:thiamin diphosphate acetaldehydetransferase (decarboxylating) (rxn00011_c), EC 1.2.4.1, 2.2.1.6, 4.1.1.1
   Pyruvate + TPP + H+ -> CO2 + 2-Hydroxyethyl-ThPP  (cytosol)
   Genes: 1622_._15_._peg_._1434 or (1622_._15_._peg_._460 and 1622_._15_._peg_._461)

15. 2-(alpha-Hydroxyethyl)thiamine diphosphate:lipoamide (rxn02342_c), EC 1.2.4.1
   Lipoamide + 2-Hydroxyethyl-ThPP <-> TPP + S-Acetyldihydrolipoamide  (cytosol)
   Genes: 1622_._15_._peg_._460 and 1622_._15_._peg_._461

16. acetyl-CoA:enzyme N6-(dihydrolipoyl)lysine S-acetyltransferase (rxn01871_c), EC 2.3.1.12
   Acetyl-CoA + Dihydrolipoamide <-> CoA + S-Acetyldihydrolipoamide  (cytosol)
   Genes: 1622_._15_._peg_._462

17. D-glyceraldehyde-3-phosphate aldose-ketose-isomerase (rxn00747_c), EC 5.3.1.1
   Glyceraldehyde3-phosphate <-> Glycerone-phosphate  (cytosol)
   Genes: 1622_._15_._peg_._2178

18. Arbutin 6-phosphate glucohydrolase (rxn03481_c), EC 3.2.1.86
   H2O + Arbutin-6P -> Quinol + beta-D-Glucose 6-phosphate  (cytosol)
   Genes: (1622_._15_._peg_._2117 or 1622_._15_._peg_._218 or 1622_._15_._peg_._357 or 1622_._15_._peg_._369 or 1622_._15_._peg_._736 or 1622_._15_._peg_._901) or (1622_._15_._peg_._2117 or 1622_._15_._peg_._218 or 1622_._15_._peg_._357 or 1622_._15_._peg_._369 or 1622_._15_._peg_._736 or 1622_._15_._peg_._901)

19. 2-Phospho-D-glycerate 2,3-phosphomutase (rxn01106_c), EC 5.4.2.1, 5.4.2.11, 5.4.2.12
   2-Phospho-D-glycerate <-> 3-Phosphoglycerate  (cytosol)
   Genes: 1622_._15_._peg_._1067 or 1622_._15_._peg_._169 or 1622_._15_._peg_._856 or 1622_._15_._peg_._862 or 1622_._15_._peg_._874

20. Ethanol:NAD+ oxidoreductase (rxn00543_c), EC 1.1.1.1, 1.1.1.71
   NAD + Ethanol <-> NADH + H+ + Acetaldehyde  (cytosol)
   Genes: (1622_._15_._peg_._2014 or 1622_._15_._peg_._234 or 1622_._15_._peg_._261 or 1622_._15_._peg_._849) or (1622_._15_._peg_._2014 or 1622_._15_._peg_._234 or 1622_._15_._peg_._261 or 1622_._15_._peg_._849)

21. alpha-D-Glucose 1-phosphate 1,6-phosphomutase (rxn00704_c), EC 5.4.2.2, 5.4.2.5
   Glucose-1-phosphate <-> D-glucose-6-phosphate  (cytosol)
   Genes: 1622_._15_._peg_._295

22. D-glucose 1-epimerase (rxn01171_c), EC 5.1.3.3
   D-Glucose <-> beta-D-Glucose  (cytosol)
   Genes: 1622_._15_._peg_._865